Pathway: Biosynthesis of cofactors - Nelumbo nucifera (sacred lotus) (part 1 of 2)
KEGG pathway nnu01240
Organism: Nelumbo nucifera (sacred lotus) (Eukaryotes > Plants > Eudicots > Lotus family)
Projected from a reference pathway through KEGG orthologs, so not all of it need apply to this organism.
Class: Pathway map

[Heme biosynthesis, plants and bacteria, glutamate => heme (module M00121, complete in this genome)]
1. L-Glutamate => L-Glutamyl-tRNA(Glu). tRNA(Glu) + L-Glutamate + ATP <=> L-Glutamyl-tRNA(Glu) + Diphosphate + AMP (R05578, EC 6.1.1.17). Catalysed by glutamyl-tRNA synthetase: 104596688, ERS (104606861).
2. L-Glutamyl-tRNA(Glu) => (S)-4-Amino-5-oxopentanoate. L-Glutamyl-tRNA(Glu) + NADPH + H+ <=> (S)-4-Amino-5-oxopentanoate + tRNA(Glu) + NADP+ (R04109, EC 1.2.1.70). Catalysed by glutamyl-tRNA reductase: 104595576, 104610544.
3. (S)-4-Amino-5-oxopentanoate => 5-Aminolevulinate. 5-Aminolevulinate <=> (S)-4-Amino-5-oxopentanoate (R02272, EC 5.4.3.8). Catalysed by glutamate-1-semialdehyde 2,1-aminomutase: 104591788.
4. 5-Aminolevulinate => Porphobilinogen. 2 5-Aminolevulinate <=> Porphobilinogen + 2 H2O (R00036, EC 4.2.1.24). Catalysed by porphobilinogen synthase: HEMB1 (104597834).
5. Porphobilinogen => Hydroxymethylbilane. 4 Porphobilinogen + H2O <=> Hydroxymethylbilane + 4 Ammonia (R00084, EC 2.5.1.61). Catalysed by hydroxymethylbilane synthase: HEMC (104610973).
6. Hydroxymethylbilane => Uroporphyrinogen III. Hydroxymethylbilane <=> Uroporphyrinogen III + H2O (R03165, EC 4.2.1.75). Catalysed by uroporphyrinogen-III synthase: HEMD (104605667).
7. Uroporphyrinogen III => Coproporphyrinogen III. Uroporphyrinogen III <=> Coproporphyrinogen III + 4 CO2 (R03197, EC 4.1.1.37). Catalysed by uroporphyrinogen decarboxylase: HEME1 (104592094), HEME2 (104594534).
8. Coproporphyrinogen III => Protoporphyrinogen IX. Coproporphyrinogen III + Oxygen <=> Protoporphyrinogen IX + 2 CO2 + 2 H2O (R03220, EC 1.3.3.3). Catalysed by coproporphyrinogen III oxidase: 104599771.
9. Protoporphyrinogen IX => Protoporphyrin. Protoporphyrinogen IX + 3 Oxygen <=> Protoporphyrin + 3 Hydrogen peroxide (R03222, EC 1.3.3.4). Catalysed by protoporphyrinogen/coproporphyrinogen III oxidase: 104585578, HEMG2 (104592929).
10. Protoporphyrin => Heme. Protoporphyrin + Fe2+ <=> Heme + 2 H+ (R00310, EC 4.98.1.1). Catalysed by protoporphyrin/coproporphyrin ferrochelatase: FC2 (104599663), 104600654, FC1 (104600774).

[Phylloquinone biosynthesis, chorismate (+ phytyl-PP) => phylloquinol (module M00932, complete in this genome)]
1. Chorismate <=> Isochorismate (R01717, EC 5.4.4.2). Catalysed by menaquinone-specific isochorismate synthase: 104596869; isochorismate synthase / 2-succinyl-5-enolpyruvyl-6-hydroxy-3-cyclohexene-1-carboxylate synthase / 2-succinyl-6-hydroxy-2,4-cyclohexadiene-1-carboxylate synthase / o-succinylbenzoate synthase: PHYLLO (104597836).
2. Isochorismate => 2-Succinyl-5-enolpyruvyl-6-hydroxy-3-cyclohexene-1-carboxylate. Isochorismate + 2-Oxoglutarate <=> 2-Succinyl-5-enolpyruvyl-6-hydroxy-3-cyclohexene-1-carboxylate + CO2 (R08165, EC 2.2.1.9). Catalysed by isochorismate synthase / 2-succinyl-5-enolpyruvyl-6-hydroxy-3-cyclohexene-1-carboxylate synthase / 2-succinyl-6-hydroxy-2,4-cyclohexadiene-1-carboxylate synthase / o-succinylbenzoate synthase: PHYLLO.
3. 2-Succinyl-5-enolpyruvyl-6-hydroxy-3-cyclohexene-1-carboxylate => (1R,6R)-6-Hydroxy-2-succinylcyclohexa-2,4-diene-1-carboxylate. 2-Succinyl-5-enolpyruvyl-6-hydroxy-3-cyclohexene-1-carboxylate <=> (1R,6R)-6-Hydroxy-2-succinylcyclohexa-2,4-diene-1-carboxylate + Pyruvate (R08166, EC 4.2.99.20). Catalysed by isochorismate synthase / 2-succinyl-5-enolpyruvyl-6-hydroxy-3-cyclohexene-1-carboxylate synthase / 2-succinyl-6-hydroxy-2,4-cyclohexadiene-1-carboxylate synthase / o-succinylbenzoate synthase: PHYLLO.
4. (1R,6R)-6-Hydroxy-2-succinylcyclohexa-2,4-diene-1-carboxylate => 2-Succinylbenzoate. 2-Succinylbenzoate + H2O <=> (1R,6R)-6-Hydroxy-2-succinylcyclohexa-2,4-diene-1-carboxylate (R04031, EC 4.2.1.113). Catalysed by isochorismate synthase / 2-succinyl-5-enolpyruvyl-6-hydroxy-3-cyclohexene-1-carboxylate synthase / 2-succinyl-6-hydroxy-2,4-cyclohexadiene-1-carboxylate synthase / o-succinylbenzoate synthase: PHYLLO.
5. 2-Succinylbenzoate => 2-Succinylbenzoyl-CoA. ATP + 2-Succinylbenzoate + CoA <=> AMP + Diphosphate + 2-Succinylbenzoyl-CoA (R04030, EC 6.2.1.26). Catalysed by o-succinylbenzoate---CoA ligase: AAE14 (104610840).
6. 2-Succinylbenzoyl-CoA => 1,4-Dihydroxy-2-naphthoyl-CoA. 2-Succinylbenzoyl-CoA <=> 1,4-Dihydroxy-2-naphthoyl-CoA + H2O (R07263, EC 4.1.3.36). Catalysed by naphthoate synthase: ECHID (104611045).
7. 1,4-Dihydroxy-2-naphthoyl-CoA => 1,4-Dihydroxy-2-naphthoate. 1,4-Dihydroxy-2-naphthoyl-CoA + H2O <=> 1,4-Dihydroxy-2-naphthoate + CoA (R07262, EC 3.1.2.28). Catalysed by 1,4-dihydroxy-2-naphthoyl-CoA hydrolase: DHNAT1 (104613530), 104613532.
8. 1,4-Dihydroxy-2-naphthoate => 2-Carboxy-1,4-naphthoquinone. Reaction R12254. No gene is listed for this step.
9. 2-Carboxy-1,4-naphthoquinone + Phytyl diphosphate => 2-Phytyl-1,4-naphthoquinone. Phytyl diphosphate + 2-Carboxy-1,4-naphthoquinone <=> 2-Phytyl-1,4-naphthoquinone + Diphosphate + CO2 (R12255, EC 2.5.1.130). Catalysed by 2-carboxy-1,4-naphthoquinone phytyltransferase: ABC4 (104604508).
10. 2-Phytyl-1,4-naphthoquinone => Demethylphylloquinol. 2-Phytyl-1,4-naphthoquinone + NADPH + H+ <=> Demethylphylloquinol + NADP+ (R11061, EC 1.6.5.12). Catalysed by demethylphylloquinone reductase: NDC1 (104587537).
11. Demethylphylloquinol => Phylloquinol. Demethylphylloquinol + S-Adenosyl-L-methionine <=> Phylloquinol + S-Adenosyl-L-homocysteine (R04994, EC 2.1.1.329). Catalysed by demethylphylloquinol methyltransferase: MENG (104593146).

[Riboflavin biosynthesis, plants and bacteria, GTP => riboflavin/FMN/FAD (module M00125, complete in this genome)]
1. GTP => 2,5-Diamino-6-(5-phospho-D-ribosylamino)pyrimidin-4(3H)-one. GTP + 4 H2O <=> Formate + 2,5-Diamino-6-(5-phospho-D-ribosylamino)pyrimidin-4(3H)-one + 2 Orthophosphate (R00425, EC 3.5.4.25). Catalysed by 3,4-dihydroxy 2-butanone 4-phosphate synthase / GTP cyclohydrolase II: RIBA3 (104599270), 104604300, 104608633.
2. 2,5-Diamino-6-(5-phospho-D-ribosylamino)pyrimidin-4(3H)-one => 5-Amino-6-(5'-phosphoribosylamino)uracil. 2,5-Diamino-6-(5-phospho-D-ribosylamino)pyrimidin-4(3H)-one + H2O <=> 5-Amino-6-(5'-phosphoribosylamino)uracil + Ammonia (R03459, EC 3.5.4.26). Catalysed by diaminohydroxyphosphoribosylaminopyrimidine deaminase / 5-amino-6-(5-phosphoribosylamino)uracil reductase: 104595175, 104605288.
3. 5-Amino-6-(5'-phosphoribosylamino)uracil => 5-Amino-6-(5'-phospho-D-ribitylamino)uracil. 5-Amino-6-(5'-phospho-D-ribitylamino)uracil + NADP+ <=> 5-Amino-6-(5'-phosphoribosylamino)uracil + NADPH + H+ (R03458, EC 1.1.1.193). Catalysed by diaminohydroxyphosphoribosylaminopyrimidine deaminase / 5-amino-6-(5-phosphoribosylamino)uracil reductase: 104595175, 104605288.
4. 5-Amino-6-(5'-phospho-D-ribitylamino)uracil => 5-Amino-6-(1-D-ribitylamino)uracil. 5-Amino-6-(5'-phospho-D-ribitylamino)uracil + H2O <=> 5-Amino-6-(1-D-ribitylamino)uracil + Orthophosphate (R07280, EC 3.1.3.104). Catalysed by FMN hydrolase / 5-amino-6-(5-phospho-D-ribitylamino)uracil phosphatase: FHY1 (104589354); 5-amino-6-(5-phospho-D-ribitylamino)uracil phosphatase: 104596078.
5. New starting compound: D-Ribulose 5-phosphate => L-3,4-Dihydroxybutan-2-one 4-phosphate. D-Ribulose 5-phosphate <=> L-3,4-Dihydroxybutan-2-one 4-phosphate + Formate (R07281, EC 4.1.99.12). Catalysed by 3,4-dihydroxy 2-butanone 4-phosphate synthase / GTP cyclohydrolase II: RIBA3, 104604300, 104608633.
6. 5-Amino-6-(1-D-ribitylamino)uracil + L-3,4-Dihydroxybutan-2-one 4-phosphate => 6,7-Dimethyl-8-(D-ribityl)lumazine. 5-Amino-6-(1-D-ribitylamino)uracil + L-3,4-Dihydroxybutan-2-one 4-phosphate <=> 6,7-Dimethyl-8-(D-ribityl)lumazine + 2 H2O + Orthophosphate (R04457, EC 2.5.1.78). Catalysed by 6,7-dimethyl-8-ribityllumazine synthase: COS1 (104612201).
7. 6,7-Dimethyl-8-(D-ribityl)lumazine => Riboflavin. 2 6,7-Dimethyl-8-(D-ribityl)lumazine <=> Riboflavin + 5-Amino-6-(1-D-ribitylamino)uracil (R00066, EC 2.5.1.9). Catalysed by riboflavin synthase: 104587144, 104608234.
8. Riboflavin => FMN. ATP + Riboflavin <=> ADP + FMN (R00549, EC 2.7.1.26). Catalysed by riboflavin kinase / FMN hydrolase: 104611604, FMN/FHY (104612283).
9. FMN => FAD. ATP + FMN <=> Diphosphate + FAD (R00161, EC 2.7.7.2). Catalysed by FAD synthetase: 104605376, 104612308.

[Ascorbate biosynthesis, plants, fructose-6P => ascorbate (module M00114, complete in this genome)]
1. D-Fructose 6-phosphate => D-Mannose 6-phosphate. D-Mannose 6-phosphate <=> D-Fructose 6-phosphate (R00772, EC 5.3.1.8). Catalysed by mannose-6-phosphate isomerase: 104602920.
2. D-Mannose 6-phosphate <=> D-Mannose 1-phosphate (R01818, EC 5.4.2.8). Catalysed by phosphomannomutase: PMM (104596126), 104608742.
3. D-Mannose 1-phosphate => GDP-mannose. GTP + D-Mannose 1-phosphate <=> Diphosphate + GDP-mannose (R00885, EC 2.7.7.13). Catalysed by mannose-1-phosphate guanylyltransferase: 104596039, 104597092, 104601119, 104607977, 104610375.
4. GDP-mannose <=> GDP-L-galactose (R00889, EC 5.1.3.18). Catalysed by GDP-D-mannose 3', 5'-epimerase: 104602849, 104609581, 104613267.
5. GDP-L-galactose => beta-L-Galactose 1-phosphate. GDP-L-galactose + D-Mannose 1-phosphate <=> beta-L-Galactose 1-phosphate + GDP-mannose (R07678, EC 2.7.7.69). Catalysed by GDP-L-galactose phosphorylase: 104588033, 104588921, 104594070, 104601771, 104609968.
6. beta-L-Galactose 1-phosphate => L-Galactose. beta-L-Galactose 1-phosphate + H2O <=> L-Galactose + Orthophosphate (R07674, EC 3.1.3.93). Catalysed by inositol-phosphate phosphatase / L-galactose 1-phosphate phosphatase: 104594191, 104602512, VTC4 (104606566).
7. L-Galactose => L-Galactono-1,4-lactone. L-Galactose + NAD+ <=> L-Galactono-1,4-lactone + NADH + H+ (R07675, EC 1.1.1.316). Catalysed by L-galactose dehydrogenase: 104607573.
8. L-Galactono-1,4-lactone => Ascorbate. L-Galactono-1,4-lactone + 2 Ferricytochrome c <=> Ascorbate + 2 Ferrocytochrome c + 2 H+ (R00640, EC 1.3.2.3). Catalysed by L-galactono-1,4-lactone dehydrogenase: GLDH (104608844).

[Tetrahydrofolate biosynthesis, GTP => THF (module M00126, complete in this genome)]
1. GTP => Formamidopyrimidine nucleoside triphosphate. GTP + H2O <=> Formamidopyrimidine nucleoside triphosphate (R00428, EC 3.5.4.16). Catalysed by GTP cyclohydrolase IA: 104587520, 104594279.
2. Formamidopyrimidine nucleoside triphosphate => 2,5-Diaminopyrimidine nucleoside triphosphate. Formamidopyrimidine nucleoside triphosphate + H2O <=> 2,5-Diaminopyrimidine nucleoside triphosphate + Formate (R05046, EC 3.5.4.16). Catalysed by GTP cyclohydrolase IA: 104587520, 104594279.
3. 2,5-Diaminopyrimidine nucleoside triphosphate <=> 2,5-Diamino-6-(5'-triphosphoryl-3',4'-trihydroxy-2'-oxopentyl)-amino-4-oxopyrimidine (R05048, EC 3.5.4.16). Catalysed by GTP cyclohydrolase IA: 104587520, 104594279.
4. 2,5-Diamino-6-(5'-triphosphoryl-3',4'-trihydroxy-2'-oxopentyl)-amino-4-oxopyrimidine => 7,8-Dihydroneopterin 3'-triphosphate. 7,8-Dihydroneopterin 3'-triphosphate + H2O <=> 2,5-Diamino-6-(5'-triphosphoryl-3',4'-trihydroxy-2'-oxopentyl)-amino-4-oxopyrimidine (R04639, EC 3.5.4.16). Catalysed by GTP cyclohydrolase IA: 104587520, 104594279.
5. 7,8-Dihydroneopterin 3'-triphosphate => Dihydroneopterin phosphate. Reaction R04638. No gene is listed for this step.
6. Dihydroneopterin phosphate => 7,8-Dihydroneopterin. Reaction R04621. No gene is listed for this step.
  Alternative to steps 5-6: 7,8-Dihydroneopterin 3'-triphosphate => 7,8-Dihydroneopterin. 7,8-Dihydroneopterin 3'-triphosphate + 3 H2O <=> 7,8-Dihydroneopterin + 3 Orthophosphate (R04620, EC 3.1.3.1). Catalysed by alkaline phosphatase D: 104603847.
7. 7,8-Dihydroneopterin => 6-(Hydroxymethyl)-7,8-dihydropterin. 7,8-Dihydroneopterin <=> Glycolaldehyde + 6-(Hydroxymethyl)-7,8-dihydropterin (R03504, EC 4.1.2.25). Catalysed by 7,8-dihydroneopterin aldolase/epimerase/oxygenase: 104599574, 104606743.
8. 6-(Hydroxymethyl)-7,8-dihydropterin => 6-Hydroxymethyl-7,8-dihydropterin diphosphate. ATP + 6-(Hydroxymethyl)-7,8-dihydropterin <=> AMP + 6-Hydroxymethyl-7,8-dihydropterin diphosphate (R03503, EC 2.7.6.3). Catalysed by 2-amino-4-hydroxy-6-hydroxymethyldihydropteridine diphosphokinase / dihydropteroate synthase: 104590292, 104598169.
9. From the product of step 7: 6-(Hydroxymethyl)-7,8-dihydropterin => Dihydropteroate. 6-(Hydroxymethyl)-7,8-dihydropterin + 4-Aminobenzoate <=> Dihydropteroate + H2O (R03066, EC 2.5.1.15). Catalysed by 2-amino-4-hydroxy-6-hydroxymethyldihydropteridine diphosphokinase / dihydropteroate synthase: 104590292, 104598169.
10. From the product of step 8: 6-Hydroxymethyl-7,8-dihydropterin diphosphate => Dihydropteroate. 6-Hydroxymethyl-7,8-dihydropterin diphosphate + 4-Aminobenzoate <=> Diphosphate + Dihydropteroate (R03067, EC 2.5.1.15). Catalysed by 2-amino-4-hydroxy-6-hydroxymethyldihydropteridine diphosphokinase / dihydropteroate synthase: 104590292, 104598169.
11. Dihydropteroate => Dihydrofolate. ATP + Dihydropteroate + L-Glutamate <=> ADP + Orthophosphate + Dihydrofolate (R02237, EC 6.3.2.12, 6.3.2.17). Catalysed by folylpolyglutamate synthase: DFC (104589593), DFB (104597084); dihydrofolate synthase: GLA1 (104592271).
12. Dihydrofolate <=> Tetrahydrofolate. Tetrahydrofolate + NAD+ <=> Dihydrofolate + NADH + H+ (R00936, EC 1.5.1.3). Catalysed by dihydrofolate reductase / thymidylate synthase: 104595633. Alternatively: Tetrahydrofolate + NADP+ <=> Dihydrofolate + NADPH + H+ (R00939, EC 1.5.1.3). Catalysed by dihydrofolate reductase / thymidylate synthase: 104595633.

[Tocopherol/tocotorienol biosynthesis, homogentisate + phytyl/geranylgeranyl-PP => tocopherol/tocotorienol (module M00112, complete in this genome)]
1. Phytyl diphosphate + Homogentisate => 2-Methyl-6-phytylquinol. Phytyl diphosphate + Homogentisate <=> 2-Methyl-6-phytylquinol + Diphosphate + CO2 (R07500, EC 2.5.1.115). Catalysed by homogentisate phytyltransferase / homogentisate geranylgeranyltransferase: 104603204, 104603366.
2. 2-Methyl-6-phytylquinol => 2,3-Dimethyl-5-phytylquinol. 2-Methyl-6-phytylquinol + S-Adenosyl-L-methionine <=> 2,3-Dimethyl-5-phytylquinol + S-Adenosyl-L-homocysteine (R07501, EC 2.1.1.295). Catalysed by MPBQ/MSBQ methyltransferase: 104612757, 104613253.
3. 2,3-Dimethyl-5-phytylquinol <=> gamma-Tocopherol (R07502, EC 5.5.1.24). Catalysed by tocopherol cyclase: VTE1 (104595147).
4. gamma-Tocopherol => alpha-Tocopherol. S-Adenosyl-L-methionine + gamma-Tocopherol <=> S-Adenosyl-L-homocysteine + alpha-Tocopherol (R07236, EC 2.1.1.95). Catalysed by tocopherol O-methyltransferase: 104590834, 104590835, 104590913, 104611563.
5. From the product of step 1: 2-Methyl-6-phytylquinol <=> delta-Tocopherol (R07503, EC 5.5.1.24). Catalysed by tocopherol cyclase: VTE1.
6. delta-Tocopherol => beta-Tocopherol. delta-Tocopherol + S-Adenosyl-L-methionine <=> beta-Tocopherol + S-Adenosyl-L-homocysteine (R07504, EC 2.1.1.95). Catalysed by tocopherol O-methyltransferase: 104590834, 104590835, 104590913, 104611563.
7. From the substrate of step 1: Geranylgeranyl diphosphate + Homogentisate => 6-Geranylgeranyl-2-methylbenzene-1,4-diol. Geranylgeranyl diphosphate + Homogentisate <=> Diphosphate + 6-Geranylgeranyl-2-methylbenzene-1,4-diol + CO2 (R10708, EC 2.5.1.116). Catalysed by homogentisate phytyltransferase / homogentisate geranylgeranyltransferase: 104603204, 104603366.
8. 6-Geranylgeranyl-2-methylbenzene-1,4-diol => 6-Geranylgeranyl-2,3-dimethylbenzene-1,4-diol. S-Adenosyl-L-methionine + 6-Geranylgeranyl-2-methylbenzene-1,4-diol <=> S-Adenosyl-L-homocysteine + 6-Geranylgeranyl-2,3-dimethylbenzene-1,4-diol (R10710, EC 2.1.1.295). Catalysed by MPBQ/MSBQ methyltransferase: 104612757, 104613253.
9. 6-Geranylgeranyl-2,3-dimethylbenzene-1,4-diol => gamma-Tocotrienol. gamma-Tocotrienol <=> 6-Geranylgeranyl-2,3-dimethylbenzene-1,4-diol (R10624, EC 5.5.1.24). Catalysed by tocopherol cyclase: VTE1.
10. gamma-Tocotrienol => alpha-Tocotrienol. S-Adenosyl-L-methionine + gamma-Tocotrienol <=> S-Adenosyl-L-homocysteine + alpha-Tocotrienol (R10491, EC 2.1.1.95). Catalysed by tocopherol O-methyltransferase: 104590834, 104590835, 104590913, 104611563.
11. From the product of step 7: 6-Geranylgeranyl-2-methylbenzene-1,4-diol => delta-Tocotrienol. delta-Tocotrienol <=> 6-Geranylgeranyl-2-methylbenzene-1,4-diol (R10623, EC 5.5.1.24). Catalysed by tocopherol cyclase: VTE1.
12. delta-Tocotrienol => beta-Tocotrienol. S-Adenosyl-L-methionine + delta-Tocotrienol <=> S-Adenosyl-L-homocysteine + beta-Tocotrienol (R10492, EC 2.1.1.95). Catalysed by tocopherol O-methyltransferase: 104590834, 104590835, 104590913, 104611563.

[Thiamine biosynthesis, plants, AIR (+ NAD+) => TMP/thiamine/TPP (module M00897, complete in this genome)]
1. Glycine + NAD+ => ADP-5-ethyl-4-methylthiazole-2-carboxylate. NAD+ + Glycine + [Protein]-L-cysteine <=> ADP-5-ethyl-4-methylthiazole-2-carboxylate + Nicotinamide + [Protein]-dehydroalanine + 3 H2O (R10685, EC 2.4.2.60). Catalysed by cysteine-dependent adenosine diphosphate thiazole synthase: THI1 (104604883).
2. ADP-5-ethyl-4-methylthiazole-2-carboxylate => 2-(2-Carboxy-4-methylthiazol-5-yl)ethyl phosphate. Reaction R10711. No gene is listed for this step.
3. New starting compound: Aminoimidazole ribotide => 4-Amino-2-methyl-5-(phosphooxymethyl)pyrimidine. Aminoimidazole ribotide + S-Adenosyl-L-methionine <=> 4-Amino-2-methyl-5-(phosphooxymethyl)pyrimidine + 5'-Deoxyadenosine + L-Methionine + Formate + CO (R03472, EC 4.1.99.17). Catalysed by phosphomethylpyrimidine synthase: THIC (104601214).
4. 4-Amino-2-methyl-5-(phosphooxymethyl)pyrimidine => 4-Amino-5-hydroxymethyl-2-methylpyrimidine diphosphate. ATP + 4-Amino-2-methyl-5-(phosphooxymethyl)pyrimidine <=> ADP + 4-Amino-5-hydroxymethyl-2-methylpyrimidine diphosphate (R04509, EC 2.7.4.7). Catalysed by hydroxymethylpyrimidine kinase / phosphomethylpyrimidine kinase / thiamine-phosphate diphosphorylase: TH1 (104589634).
5. 4-Amino-5-hydroxymethyl-2-methylpyrimidine diphosphate + 2-(2-Carboxy-4-methylthiazol-5-yl)ethyl phosphate => Thiamin monophosphate. 4-Amino-5-hydroxymethyl-2-methylpyrimidine diphosphate + 2-(2-Carboxy-4-methylthiazol-5-yl)ethyl phosphate <=> Thiamin monophosphate + Diphosphate + CO2 (R10712, EC 2.5.1.3). Catalysed by hydroxymethylpyrimidine kinase / phosphomethylpyrimidine kinase / thiamine-phosphate diphosphorylase: TH1.
6. Thiamin monophosphate => Thiamine. Thiamin monophosphate + H2O <=> Thiamine + Orthophosphate (R02135, EC 3.1.3.100). Catalysed by thiamine phosphate phosphatase / amino-HMP aminohydrolase: 104600981, 104602750.
7. Thiamine => Thiamin diphosphate. ATP + Thiamine <=> AMP + Thiamin diphosphate (R00619, EC 2.7.6.2). Catalysed by thiamine pyrophosphokinase: TPK1 (104606153).

[Pyrimidine ribonucleotide biosynthesis, UMP => UDP/UTP,CDP/CTP (module M00052, complete in this genome)]
1. UMP <=> UDP. ATP + UMP <=> ADP + UDP (R00158, EC 2.7.4.14, 2.7.4.22). Catalysed by uridylate kinase: 104590333; UMP-CMP kinase: 104598600, 104603923, 104606422, 104609882.
2. UDP <=> UTP. ATP + UDP <=> ADP + UTP (R00156, EC 2.7.4.6). Catalysed by nucleoside-diphosphate kinase: 104591622, 104604801, 104610523.
3. UTP => CTP. ATP + UTP + Ammonia <=> ADP + Orthophosphate + CTP (R00571, EC 6.3.4.2). Catalysed by CTP synthase: 104589866, 104605125, 104610836. Alternatively: ATP + UTP + L-Glutamine + H2O <=> ADP + Orthophosphate + CTP + L-Glutamate (R00573, EC 6.3.4.2). Catalysed by CTP synthase: 104589866, 104605125, 104610836.
4. CTP <=> CDP. ATP + CDP <=> ADP + CTP (R00570, EC 2.7.4.6). Catalysed by nucleoside-diphosphate kinase: 104591622, 104604801, 104610523.

[NAD biosynthesis, aspartate => quinolinate => NAD (module M00115, complete in this genome)]
1. L-Aspartate => Iminoaspartate. L-Aspartate + Oxygen <=> Iminoaspartate + Hydrogen peroxide (R00481, EC 1.4.3.16). Catalysed by L-aspartate oxidase: AO (104587207).
2. Iminoaspartate => Quinolinate. Quinolinate + 2 H2O + Orthophosphate <=> Iminoaspartate + Glycerone phosphate (R04292, EC 2.5.1.72). Catalysed by quinolinate synthase: QS (104593058).
3. Quinolinate => Nicotinate D-ribonucleotide. Nicotinate D-ribonucleotide + Diphosphate + CO2 <=> Quinolinate + 5-Phospho-alpha-D-ribose 1-diphosphate (R03348, EC 2.4.2.19). Catalysed by nicotinate-nucleotide pyrophosphorylase (carboxylating): QPT (104603558).
4. Nicotinate D-ribonucleotide => Deamino-NAD+. ATP + Nicotinate D-ribonucleotide <=> Diphosphate + Deamino-NAD+ (R03005, EC 2.7.7.1, 2.7.7.18). Catalysed by nicotinamide mononucleotide adenylyltransferase: NMNAT (104594258).
5. Deamino-NAD+ => NAD+. ATP + Deamino-NAD+ + L-Glutamine + H2O <=> AMP + Diphosphate + NAD+ + L-Glutamate (R00257, EC 6.3.5.1). Catalysed by NAD+ synthase (glutamine-hydrolysing): 104588790.

[Biotin biosynthesis, pimeloyl-ACP/CoA => biotin (module M00123, complete in this genome)]
1. Pimeloyl-[acyl-carrier protein] => 8-Amino-7-oxononanoate. Pimeloyl-[acyl-carrier protein] + L-Alanine <=> 8-Amino-7-oxononanoate + Acyl-carrier protein + CO2 (R10124, EC 2.3.1.47). Catalysed by 8-amino-7-oxononanoate synthase: BIOF (104598457).
2. New starting compound: Pimeloyl-CoA => 8-Amino-7-oxononanoate. Pimeloyl-CoA + L-Alanine <=> 8-Amino-7-oxononanoate + CoA + CO2 (R03210, EC 2.3.1.47). Catalysed by 8-amino-7-oxononanoate synthase: BIOF.
3. 8-Amino-7-oxononanoate => 7,8-Diaminononanoate. S-Adenosyl-L-methionine + 8-Amino-7-oxononanoate <=> S-Adenosyl-4-methylthio-2-oxobutanoate + 7,8-Diaminononanoate (R03231, EC 2.6.1.62). Catalysed by bifunctional dethiobiotin synthetase / spermidine---8-amino-7-oxononanoate transaminase: BIO1 (104603186).
4. 7,8-Diaminononanoate => Dethiobiotin. ATP + 7,8-Diaminononanoate + CO2 <=> ADP + Orthophosphate + Dethiobiotin (R03182, EC 6.3.3.3). Catalysed by bifunctional dethiobiotin synthetase / spermidine---8-amino-7-oxononanoate transaminase: BIO1.
5. Dethiobiotin => Biotin. Dethiobiotin + Sulfur donor + 2 S-Adenosyl-L-methionine + 2 e- + 2 H+ <=> Biotin + 2 L-Methionine + 2 5'-Deoxyadenosine (R01078, EC 2.8.1.6). Catalysed by biotin synthase: BIO2 (104598295).

[Molybdenum cofactor biosynthesis, GTP => molybdenum cofactor (module M00880, complete in this genome)]
1. GTP => (8S)-3',8-Cyclo-7,8-dihydroguanosine 5'-triphosphate. GTP + S-Adenosyl-L-methionine + Reduced acceptor <=> (8S)-3',8-Cyclo-7,8-dihydroguanosine 5'-triphosphate + 5'-Deoxyadenosine + L-Methionine + Acceptor (R09394, EC 4.1.99.22). Catalysed by GTP 3',8-cyclase: CNX2 (104603544).
2. (8S)-3',8-Cyclo-7,8-dihydroguanosine 5'-triphosphate => Precursor Z. (8S)-3',8-Cyclo-7,8-dihydroguanosine 5'-triphosphate + H2O <=> Precursor Z + Diphosphate (R11372, EC 4.6.1.17). Catalysed by cyclic pyranopterin monophosphate synthase: CNX3 (104601586).
3. Precursor Z => Molybdopterin. Precursor Z + 2 Thiocarboxy-[sulfur-carrier protein] <=> Molybdopterin + 2 Sulfur-carrier protein (R09395, EC 2.8.1.12). Catalysed by molybdopterin synthase catalytic subunit: 104594629.
4. Molybdopterin => Adenylated molybdopterin. ATP + Molybdopterin <=> Diphosphate + Adenylated molybdopterin (R09726, EC 2.7.7.75). Catalysed by gephyrin: B73 (104585609).
5. Adenylated molybdopterin => Molybdoenzyme molybdenum cofactor. Adenylated molybdopterin + Molybdate <=> Molybdoenzyme molybdenum cofactor + AMP + H2O (R09735, EC 2.10.1.1). Catalysed by gephyrin: B73.

[Adenine ribonucleotide biosynthesis, IMP => ADP,ATP (module M00049, complete in this genome)]
1. IMP => N6-(1,2-Dicarboxyethyl)-AMP. GTP + IMP + L-Aspartate <=> GDP + Orthophosphate + N6-(1,2-Dicarboxyethyl)-AMP (R01135, EC 6.3.4.4). Catalysed by adenylosuccinate synthase: 104590291, 104597464.
2. N6-(1,2-Dicarboxyethyl)-AMP => AMP. N6-(1,2-Dicarboxyethyl)-AMP <=> Fumarate + AMP (R01083, EC 4.3.2.2). Catalysed by adenylosuccinate lyase: 104590580.
3. AMP => ADP. ATP + AMP <=> 2 ADP (R00127, EC 2.7.4.3). Catalysed by adenylate kinase: AMK2 (104586485), 104588527, 104591668, 104591677, 104592937, 104594720, 104599336; adenylate kinase: AAK6 (104605854), 104606689.
4. ADP => ATP. ATP + NDP <=> ADP + Nucleoside triphosphate (R00331, EC 2.7.4.6). Catalysed by nucleoside-diphosphate kinase: 104591622, 104604801, 104610523.

[Lipoic acid biosynthesis, plants and bacteria, octanoyl-ACP => dihydrolipoyl-E2/H (module M00881, complete in this genome)]
1. Octanoyl-[acp] => [Lipoyl-carrier protein E2]-N6-octanoyl-L-lysine. Octanoyl-[acp] + Lipoyl-carrier protein E2 <=> [Lipoyl-carrier protein E2]-N6-octanoyl-L-lysine + Acyl-carrier protein (R12427, EC 2.3.1.181). Catalysed by lipoyl(octanoyl) transferase: 104608106.
